One subsystem of SRR9220238.asm1 (Gibbons-Lab/2021_microbiome_course_data), a genome-scale metabolic model of an organism or community that the file does not name: 20 reactions and 15 genes.
The model file names no subsystems; reactions are grouped by the subsystem or pathway that their identifiers have in BiGG, VMH, KEGG or MetaCyc, so a group may be only a fragment of its pathway.

reaction | equation | compartment | EC | gene rule | PMID
3-hydroxyisobutyryl-CoA hydrolase | (S)-3-Hydroxyisobutyryl-CoA + H2O -> 3-Hydroxy-2-methylpropanoate + CoA + H+ | cytosol | 3.1.2.4 | - | -
Acyl CoA dehydrogenase  isobutyryl CoA | 2 Isobutyryl-CoA + O2 -> 2 2-Methylprop-2-enoyl-CoA + 2 H2O | cytosol | 1.3.99.2 | - | -
Dihydroxy-acid dehydratase (2,3-dihydroxy-3-methylbutanoate) | (R)-2,3-Dihydroxy-3-methylbutanoate -> 3-Methyl-2-oxobutanoate + H2O | cytosol | 4.2.1.9 | k141_22_84 | -
2-isopropylmalate synthase | 3-Methyl-2-oxobutanoate + Acetyl-CoA + H2O -> 3-Carboxy-3-hydroxy-4-methylpentanoate + CoA + H+ | cytosol | 2.3.3.13 | k141_23_307 | -
2-isopropylmalate hydratase | 2-Isopropylmaleate + H2O <-> 3-Carboxy-3-hydroxy-4-methylpentanoate | cytosol | 4.2.1.33 | k141_23_268 or k141_23_269 or (k141_23_268 and k141_23_269) | -
Valine transaminase | 2-Oxoglutarate + L-Valine <-> 3-Methyl-2-oxobutanoate + L-Glutamate | cytosol | 2.6.1.42, 2.6.1.6 | k141_22_312 | -
Valine-pyruvate aminotransferase | 3-Methyl-2-oxobutanoate + L-Alanine <-> Pyruvate + L-Valine | cytosol | 2.6.1.66 | k141_15_262 | -
2-aceto-2-hydroxybutanoate synthase | 2-Oxobutanoate + H+ + Pyruvate -> (S)-2-Aceto-2-hydroxybutanoate + CO2 | cytosol | 2.2.1.6 | k141_23_231 or k141_23_232 or (k141_23_231 and k141_23_232) | -
Ketol-acid reductoisomerase (2-Acetolactate) | (S)-2-Aceto-2-hydroxybutanoate + H+ + NADPH <-> (R)-2,3-Dihydroxy-3-methylpentanoate + NADP+ | cytosol | 1.1.1.86 | k141_20_90 or k141_20_91 | -
Dihydroxy-acid dehydratase (2,3-dihydroxy-3-methylpentanoate) | (R)-2,3-Dihydroxy-3-methylpentanoate -> (S)-3-Methyl-2-oxopentanoate + H2O | cytosol | 4.2.1.9 | k141_22_84 | -
Isoleucine transaminase | 2-Oxoglutarate + L-Isoleucine <-> (S)-3-Methyl-2-oxopentanoate + L-Glutamate | cytosol | 2.6.1.42 | k141_22_312 | -
Leucine transaminase | 2-Oxoglutarate + L-Leucine <-> 4-Methyl-2-oxopentanoate + L-Glutamate | cytosol | 2.6.1.42, 2.6.1.6, 2.6.1.67 | k141_22_312 | -
Acetolactate synthase | H+ + 2 Pyruvate -> (S)-2-Acetolactate + CO2 | cytosol | 2.2.1.6 | k141_23_231 or k141_23_232 or (k141_23_231 and k141_23_232) | -
Ketol-acid reductoisomerase (2,3-dihydroxy-3-methylbutanoate) | (R)-2,3-Dihydroxy-3-methylbutanoate + NADP+ <-> (S)-2-Acetolactate + H+ + NADPH | cytosol | 1.1.1.383, 1.1.1.86 | k141_20_90 or k141_20_91 | -
IBHH | 2 methylbutyraldehyde + NADH <-> H+ + Isobutanol + NAD+ | cytosol | - | k141_23_124 or k141_23_36 | -
3-isopropylmalate dehydrogenase | 3-Carboxy-2-hydroxy-4-methylpentanoate + NAD+ -> 3-Carboxy-4-methyl-2-oxopentanoate + H+ + NADH | cytosol | 1.1.1.85 | k141_4_11 | -
2-Oxo-4-methyl-3-carboxypentanoate decarboxylation | 3-Carboxy-4-methyl-2-oxopentanoate + H+ -> 4-Methyl-2-oxopentanoate + CO2 | cytosol | 1.1.1.85 | k141_4_11 (can also be spontaneous) | -
3-isopropylmalate dehydratase | 3-Carboxy-2-hydroxy-4-methylpentanoate <-> 2-Isopropylmaleate + H2O | cytosol | 4.2.1.33 | k141_23_268 or k141_23_269 or (k141_23_268 and k141_23_269) | -
L-threonine deaminase | L-Threonine -> 2-Oxobutanoate + Ammonium | cytosol | 4.3.1.19 | k141_10_4 or k141_22_209 or k141_23_231 or k141_23_232 | -
Isoleucine biosynthesi step i | 2-Oxobutanoate + Hydroxy ethyl Thiamin diphosphate -> (S)-2-Aceto-2-hydroxybutanoate + Thiamine diphosphate | cytosol | - | k141_23_231 or (k141_23_231 and k141_23_232) | -

Genes: k141_23_231, k141_23_232, k141_22_84, k141_23_124, k141_23_36, k141_22_312, k141_4_11, k141_23_268, k141_23_269, k141_23_307, k141_20_90, k141_20_91, k141_10_4, k141_22_209, k141_15_262

Subsystem: Valine, leucine, and isoleucine metabolism